One subsystem of AGORA2 Escherichia coli O26 H11 str CVM10026, a genome-scale metabolic model of Escherichia coli O26 H11 str CVM10026, version 2.01: 6 reactions and 4 genes.

1. L-ascorbate 6-phosphate lactonase, EC 3.1.1.-
   L-ascorbate-6-phosphate + H2O -> 3-keto-L-gulonate-6-phosphate + H+  (cytosol)
   Genes: BC59_RS13640

2. galactarate dehydratase, EC 4.2.1.42
   D-Galactarate -> 5-Dehydro-4-deoxy-D-glucarate + H2O  (cytosol)
   Genes: BC59_RS23240

3. 5-dehydro-4-deoxyglucarate aldolase, EC 4.1.2.20
   5-Dehydro-4-deoxy-D-glucarate -> 2-Hydroxy-3-oxopropanoate + Pyruvate  (cytosol)
   Genes: BC59_RS20220

4. 2-dehydro-3-deoxyglucarate aldolase (EC 4.1.2.20)
   2-Hydroxy-3-oxopropanoate + Pyruvate <-> 2-Dehydro-3-deoxy-D-glucarate  (cytosol)
   Genes: BC59_RS20220

5. glucarate dehydratase, EC 4.2.1.40
   D-glucarate(2-) -> 5-Dehydro-4-deoxy-D-glucarate + H2O  (cytosol)
   Genes: BC59_RS25805

6. D-glucarate hydro-lyase, EC 4.2.1.40
   D-glucarate(2-) -> 2-Dehydro-3-deoxy-D-glucarate + H2O  (cytosol)
   Genes: BC59_RS25805

Subsystem: Ascorbate and aldarate metabolism